EMBL GEMs Collinsella ihuae GD8: Glycerophospholipid metabolism
Organism: Collinsella ihuae GD8
96 reactions and 13 genes.
The model file names no subsystems; reactions are grouped by the subsystem or pathway that their identifiers have in BiGG, VMH, KEGG or MetaCyc, so a group may be only a fragment of its pathway.

1. Acyl-(acyl carrier protein):phosphate acyltransferase (C12:0) (ACPPAT120)
   Dodecanoyl-ACP (n-C12:0ACP) + H+ + Phosphate -> Acyl carrier protein + Dodecanoly-phosphate (n-C12:0)  (cytosol)
   Genes: WP_066832371.1 or (WP_066830438.1 and WP_066832371.1)

2. Acyl-phosphate:glycerol-3-phosphate acyltransferase (C12:0) (APG3PAT120)
   Dodecanoly-phosphate (n-C12:0) + Glycerol 3-phosphate -> 1-dodecanoyl-sn-glycerol 3-phosphate + H+ + Phosphate  (cytosol)
   Genes: WP_066832067.1

3. 1-tetradecanoyl-sn-glycerol 3-phosphate O-acyltransferase (n-C12:0) (AGPAT120), EC 2.3.1.51
   1-dodecanoyl-sn-glycerol 3-phosphate + Dodecanoyl-ACP (n-C12:0ACP) -> Acyl carrier protein + 1,2-didodecanoyl-sn-glycerol 3-phosphate  (cytosol)
   Genes: WP_066832072.1

4. CDP-diacylglycerol synthetase (n-C12:0) (DASYN120), EC 2.7.7.41
   CTP + H+ + 1,2-didodecanoyl-sn-glycerol 3-phosphate -> CDP-1,2-didodecanoylglycerol + Diphosphate  (cytosol)
   Genes: WP_079989193.1 or WP_079989198.1

5. Phosphatidylglycerol synthase (n-C12:0) (PGSA120), EC 2.7.8.5
   CDP-1,2-didodecanoylglycerol + Glycerol 3-phosphate -> CMP + H+ + Phosphatidylglycerophosphate (didodecanoyl, n-C12:0)  (cytosol)
   Genes: WP_066832006.1 or WP_066832054.1

6. Phosphatidylglycerol phosphate phosphatase (n-C14:0) (PGPP120), EC 3.1.3.27
   H2O + Phosphatidylglycerophosphate (didodecanoyl, n-C12:0) -> Phosphatidylglycerol (didodecanoyl, n-C12:0) + Phosphate  (cytosol)

7. Acyl-(acyl carrier protein):phosphate acyltransferase (C14:0) (ACPPAT140)
   H+ + Myristoyl-ACP (n-C14:0ACP) + Phosphate -> Acyl carrier protein + Tetradecanoyl-phosphate (n-C14:0)  (cytosol)
   Genes: WP_066832371.1 or (WP_066830438.1 and WP_066832371.1)

8. Acyl-phosphate:glycerol-3-phosphate acyltransferase (C14:0) (APG3PAT140)
   Glycerol 3-phosphate + Tetradecanoyl-phosphate (n-C14:0) -> 1-tetradecanoyl-sn-glycerol 3-phosphate + H+ + Phosphate  (cytosol)
   Genes: WP_066832067.1

9. 1-tetradecanoyl-sn-glycerol 3-phosphate O-acyltransferase (n-C14:0) (AGPAT140), EC 2.3.1.51
   1-tetradecanoyl-sn-glycerol 3-phosphate + Myristoyl-ACP (n-C14:0ACP) -> Acyl carrier protein + 1,2-ditetradecanoyl-sn-glycerol 3-phosphate  (cytosol)
   Genes: WP_066832072.1

10. CDP-diacylglycerol synthetase (n-C14:0) (DASYN140), EC 2.7.7.41
   CTP + H+ + 1,2-ditetradecanoyl-sn-glycerol 3-phosphate -> CDP-1,2-ditetradecanoylglycerol + Diphosphate  (cytosol)
   Genes: WP_079989193.1 or WP_079989198.1

11. Phosphatidylglycerol synthase (n-C14:0) (PGSA140)
   CDP-1,2-ditetradecanoylglycerol + Glycerol 3-phosphate -> CMP + H+ + Phosphatidylglycerophosphate (ditetradecanoyl, n-C14:0)  (cytosol)
   Genes: WP_066832006.1 or WP_066832054.1

12. Phosphatidylglycerol phosphate phosphatase (n-C14:0) (PGPP140)
   H2O + Phosphatidylglycerophosphate (ditetradecanoyl, n-C14:0) -> Phosphatidylglycerol (ditetradecanoyl, n-C14:0) + Phosphate  (cytosol)

13. Acyl-(acyl carrier protein):phosphate acyltransferase (C14:1) (ACPPAT141)
   H+ + Phosphate + Cis-tetradec-7-enoyl-[acyl-carrier protein] (n-C14:1) -> Acyl carrier protein + Tetradecanoyl-phosphate (n-C14:1)  (cytosol)
   Genes: WP_066832371.1 or (WP_066830438.1 and WP_066832371.1)

14. Acyl-phosphate:glycerol-3-phosphate acyltransferase (C14:1) (APG3PAT141)
   Glycerol 3-phosphate + Tetradecanoyl-phosphate (n-C14:1) -> 1-tetradec-7-enoyl-sn-glycerol 3-phosphate + H+ + Phosphate  (cytosol)
   Genes: WP_066832067.1

15. 1-tetradec-7-enoyl-sn-glycerol 3-phosphate O-acyltransferase (n-C14:1) (AGPAT141), EC 2.3.1.51
   1-tetradec-7-enoyl-sn-glycerol 3-phosphate + Cis-tetradec-7-enoyl-[acyl-carrier protein] (n-C14:1) -> Acyl carrier protein + 1,2-ditetradec-7-enoyl-sn-glycerol 3-phosphate  (cytosol)
   Genes: WP_066832072.1

16. CDP-diacylglycerol synthetase (n-C14:1) (DASYN141), EC 2.7.7.41
   CTP + H+ + 1,2-ditetradec-7-enoyl-sn-glycerol 3-phosphate -> CDP-1,2-ditetradec-7-enoylglycerol + Diphosphate  (cytosol)
   Genes: WP_079989193.1

17. Phosphatidylglycerol synthase (n-C14:1) (PGSA141)
   CDP-1,2-ditetradec-7-enoylglycerol + Glycerol 3-phosphate -> CMP + H+ + Phosphatidylglycerophosphate (ditetradec-7-enoyl, n-C14:1)  (cytosol)
   Genes: WP_066832054.1

18. Phosphatidylglycerol phosphate phosphatase (n-C14:1) (PGPP141)
   H2O + Phosphatidylglycerophosphate (ditetradec-7-enoyl, n-C14:1) -> Phosphatidylglycerol (ditetradec-7-enoyl, n-C14:1) + Phosphate  (cytosol)

19. Acyl-(acyl carrier protein):phosphate acyltransferase (C16:0) (ACPPAT160)
   H+ + Palmitoyl-ACP (n-C16:0ACP) + Phosphate -> Acyl carrier protein + Hexadecanoyl-phosphate (n-C16:0)  (cytosol)
   Genes: WP_066832371.1 or (WP_066830438.1 and WP_066832371.1)

20. Acyl-phosphate:glycerol-3-phosphate acyltransferase (C16:0) (APG3PAT160)
   Glycerol 3-phosphate + Hexadecanoyl-phosphate (n-C16:0) -> 1-hexadecanoyl-sn-glycerol 3-phosphate + H+ + Phosphate  (cytosol)
   Genes: WP_066832067.1

21. 1-hexadecanoyl-sn-glycerol 3-phosphate O-acyltransferase (n-C16:0) (AGPAT160), EC 2.3.1.51
   1-hexadecanoyl-sn-glycerol 3-phosphate + Palmitoyl-ACP (n-C16:0ACP) -> Acyl carrier protein + 1,2-dihexadecanoyl-sn-glycerol 3-phosphate  (cytosol)
   Genes: WP_066832072.1

22. CDP-diacylglycerol synthetase (n-C16:0) (DASYN160), EC 2.7.7.41
   CTP + H+ + 1,2-dihexadecanoyl-sn-glycerol 3-phosphate -> CDP-1,2-dihexadecanoylglycerol + Diphosphate  (cytosol)
   Genes: WP_079989193.1 or WP_079989198.1

23. Phosphatidylserine syntase (n-C16:0) (PSSA160), EC 2.7.8.8
   CDP-1,2-dihexadecanoylglycerol + L-Serine -> CMP + H+ + Phosphatidylserine (dihexadecanoyl, n-C16:0)  (cytosol)

24. Phosphatidylserine decarboxylase (n-C16:0) (PSD160), EC 4.1.1.65
   H+ + Phosphatidylserine (dihexadecanoyl, n-C16:0) -> CO2 + Phosphatidylethanolamine (dihexadecanoyl, n-C16:0)  (cytosol)

25. Acyl-(acyl carrier protein):phosphate acyltransferase (C16:1) (ACPPAT161)
   H+ + Cis-hexadec-9-enoyl-[acyl-carrier protein] (n-C16:1) + Phosphate -> Acyl carrier protein + Hexadecanoyl-phosphate (n-C16:1)  (cytosol)
   Genes: WP_066832371.1 or (WP_066830438.1 and WP_066832371.1)

26. Acyl-phosphate:glycerol-3-phosphate acyltransferase (C16:1) (APG3PAT161)
   Glycerol 3-phosphate + Hexadecanoyl-phosphate (n-C16:1) -> 1-hexadec-9-enoyl-sn-glycerol 3-phosphate + H+ + Phosphate  (cytosol)
   Genes: WP_066832067.1

27. 1-hexadec-7-enoyl-sn-glycerol 3-phosphate O-acyltransferase (n-C16:1) (AGPAT161), EC 2.3.1.51
   1-hexadec-9-enoyl-sn-glycerol 3-phosphate + Cis-hexadec-9-enoyl-[acyl-carrier protein] (n-C16:1) -> Acyl carrier protein + 1,2-dihexadec-9-enoyl-sn-glycerol 3-phosphate  (cytosol)
   Genes: WP_066832072.1

28. CDP-diacylglycerol synthetase (n-C16:1) (DASYN161), EC 2.7.7.41
   CTP + H+ + 1,2-dihexadec-9-enoyl-sn-glycerol 3-phosphate -> CDP-1,2-dihexadec-9-enoylglycerol + Diphosphate  (cytosol)
   Genes: WP_079989193.1 or WP_079989198.1

29. Phosphatidylserine syntase (n-C16:1) (PSSA161), EC 2.7.8.8
   CDP-1,2-dihexadec-9-enoylglycerol + L-Serine -> CMP + H+ + Phosphatidylserine (dihexadec-9-enoyl, n-C16:1)  (cytosol)

30. Phosphatidylserine decarboxylase (n-C16:1) (PSD161), EC 4.1.1.65
   H+ + Phosphatidylserine (dihexadec-9-enoyl, n-C16:1) -> CO2 + Phosphatidylethanolamine (dihexadec-9enoyl, n-C16:1)  (cytosol)

31. Acyl-(acyl carrier protein):phosphate acyltransferase (C18:0) (ACPPAT180)
   H+ + Octadecanoyl-ACP (n-C18:0ACP) + Phosphate -> Acyl carrier protein + Octadecanoyl-phosphate (n-C18:0)  (cytosol)
   Genes: WP_066832371.1 or (WP_066830438.1 and WP_066832371.1)

32. Acyl-phosphate:glycerol-3-phosphate acyltransferase (C18:0) (APG3PAT180)
   Glycerol 3-phosphate + Octadecanoyl-phosphate (n-C18:0) -> 1-octadecanoyl-sn-glycerol 3-phosphate + H+ + Phosphate  (cytosol)
   Genes: WP_066832067.1

33. 1-octadecanoyl-sn-glycerol 3-phosphate O-acyltransferase (n-C18:0) (AGPAT180), EC 2.3.1.51
   1-octadecanoyl-sn-glycerol 3-phosphate + Octadecanoyl-ACP (n-C18:0ACP) -> Acyl carrier protein + 1,2-dioctadecanoyl-sn-glycerol 3-phosphate  (cytosol)
   Genes: WP_066832072.1

34. CDP-diacylglycerol synthetase (n-C18:0) (DASYN180), EC 2.7.7.41
   CTP + H+ + 1,2-dioctadecanoyl-sn-glycerol 3-phosphate -> CDP-1,2-dioctadecanoylglycerol + Diphosphate  (cytosol)
   Genes: WP_079989193.1 or WP_079989198.1

35. Phosphatidylglycerol synthase (n-C18:0) (PGSA180), EC 2.7.8.5
   CDP-1,2-dioctadecanoylglycerol + Glycerol 3-phosphate -> CMP + H+ + Phosphatidylglycerophosphate (dioctadecanoyl, n-C18:0)  (cytosol)
   Genes: WP_066832006.1 or WP_066832054.1

36. Phosphatidylglycerol phosphate phosphatase (n-C18:0) (PGPP180), EC 3.1.3.27
   H2O + Phosphatidylglycerophosphate (dioctadecanoyl, n-C18:0) -> Phosphatidylglycerol (dioctadecanoyl, n-C18:0) + Phosphate  (cytosol)

37. Phosphatidylserine syntase (n-C18:0) (PSSA180), EC 2.7.8.8
   CDP-1,2-dioctadecanoylglycerol + L-Serine -> CMP + H+ + Phosphatidylserine (dioctadecanoyl, n-C18:0)  (cytosol)

38. Phosphatidylserine decarboxylase (n-C18:0) (PSD180), EC 4.1.1.65
   H+ + Phosphatidylserine (dioctadecanoyl, n-C18:0) -> CO2 + Phosphatidylethanolamine (dioctadecanoyl, n-C18:0)  (cytosol)

39. Acyl-(acyl carrier protein):phosphate acyltransferase (C18:1) (ACPPAT181)
   H+ + Cis-octadec-11-enoyl-[acyl-carrier protein] (n-C18:1) + Phosphate -> Acyl carrier protein + Octadecanoyl-phosphate (n-C18:1)  (cytosol)
   Genes: WP_066832371.1 or (WP_066830438.1 and WP_066832371.1)

40. Acyl-phosphate:glycerol-3-phosphate acyltransferase (C18:1) (APG3PAT181)
   Glycerol 3-phosphate + Octadecanoyl-phosphate (n-C18:1) -> 1-octadec-11-enoyl-sn-glycerol 3-phosphate + H+ + Phosphate  (cytosol)
   Genes: WP_066832067.1

41. 1-octadec-7-enoyl-sn-glycerol 3-phosphate O-acyltransferase (n-C18:1) (AGPAT181), EC 2.3.1.51
   1-octadec-11-enoyl-sn-glycerol 3-phosphate + Cis-octadec-11-enoyl-[acyl-carrier protein] (n-C18:1) -> Acyl carrier protein + 1,2-dioctadec-11-enoyl-sn-glycerol 3-phosphate  (cytosol)
   Genes: WP_066832072.1

42. CDP-diacylglycerol synthetase (n-C18:1) (DASYN181), EC 2.7.7.41
   CTP + H+ + 1,2-dioctadec-11-enoyl-sn-glycerol 3-phosphate -> CDP-1,2-dioctadec-11-enoylglycerol + Diphosphate  (cytosol)
   Genes: WP_079989193.1 or WP_079989198.1

43. Phosphatidylglycerol synthase (n-C18:1) (PGSA181), EC 2.7.8.5
   CDP-1,2-dioctadec-11-enoylglycerol + Glycerol 3-phosphate -> CMP + H+ + Phosphatidylglycerophosphate (dioctadec-11-enoyl, n-C18:1)  (cytosol)
   Genes: WP_066832006.1 or WP_066832054.1

44. Phosphatidylglycerol phosphate phosphatase (n-C18:1) (PGPP181), EC 3.1.3.27
   H2O + Phosphatidylglycerophosphate (dioctadec-11-enoyl, n-C18:1) -> Phosphatidylglycerol (dioctadec-11-enoyl, n-C18:1) + Phosphate  (cytosol)

45. Aldose reductase (acetol) (ALR4x)
   Acetol + H+ + Nicotinamide adenine dinucleotide - reduced -> (R)-Propane-1,2-diol + Nicotinamide adenine dinucleotide  (cytosol)
   Genes: WP_066834262.1

46. Diacylglycerol kinase (n-C12:0) (DAGK120)
   1,2-Diacyl-sn-glycerol (didodecanoyl, n-C12:0) + ATP -> ADP + H+ + 1,2-didodecanoyl-sn-glycerol 3-phosphate  (cytosol)
   Genes: WP_066831966.1

47. Diacylglycerol kinase (n-C14:0) (DAGK140)
   1,2-Diacyl-sn-glycerol (ditetradecanoyl, n-C14:0) + ATP -> ADP + H+ + 1,2-ditetradecanoyl-sn-glycerol 3-phosphate  (cytosol)
   Genes: WP_066831966.1

48. Diacylglycerol kinase (n-C18:1) (DAGK181)
   1,2-Diacyl-sn-glycerol (dioctadec-11-enoyl, n-C18:1) + ATP -> ADP + H+ + 1,2-dioctadec-11-enoyl-sn-glycerol 3-phosphate  (cytosol)
   Genes: WP_066831966.1

49. Lysophospholipase L2 (2-acylglycerophosphotidate, n-C12:0) (LPLIPAL2A120), EC 3.1.1.5
   2-dodecanoyl-sn-glycerol 3-phosphate + H2O -> Dodecanoate (n-C12:0) + Glycerol 3-phosphate + 2 H+  (cytosol)

50. 2-acyl-glycerophospho-ethanolamine acyltransferase (n-C12:0) (2AGPEAT120)
   2-Acyl-sn-glycero-3-phosphoethanolamine (n-C12:0) + ATP + Dodecanoate (n-C12:0) -> AMP + Phosphatidylethanolamine (didodecanoyl, n-C12:0) + Diphosphate  (cytosol)

51. Glycerol-3-phosphate acyltransferase (C12:0) (G3PAT120), EC 2.3.1.15
   Dodecanoyl-ACP (n-C12:0ACP) + Glycerol 3-phosphate -> 1-dodecanoyl-sn-glycerol 3-phosphate + Acyl carrier protein  (cytosol)
   Genes: WP_066832371.1

52. Glycerol-3-phosphate acyltransferase (C14:0) (G3PAT140), EC 2.3.1.15
   Glycerol 3-phosphate + Myristoyl-ACP (n-C14:0ACP) -> 1-tetradecanoyl-sn-glycerol 3-phosphate + Acyl carrier protein  (cytosol)
   Genes: WP_066832371.1

53. Glycerol-3-phosphate acyltransferase (C16:0) (G3PAT160), EC 2.3.1.15
   Glycerol 3-phosphate + Palmitoyl-ACP (n-C16:0ACP) -> 1-hexadecanoyl-sn-glycerol 3-phosphate + Acyl carrier protein  (cytosol)
   Genes: WP_066832371.1

54. Glycerol-3-phosphate acyltransferase (C16:1) (G3PAT161), EC 2.3.1.15
   Glycerol 3-phosphate + Cis-hexadec-9-enoyl-[acyl-carrier protein] (n-C16:1) -> 1-hexadec-9-enoyl-sn-glycerol 3-phosphate + Acyl carrier protein  (cytosol)
   Genes: WP_066832371.1

55. Glycerol-3-phosphate acyltransferase (C18:0) (G3PAT180), EC 2.3.1.15
   Glycerol 3-phosphate + Octadecanoyl-ACP (n-C18:0ACP) -> 1-octadecanoyl-sn-glycerol 3-phosphate + Acyl carrier protein  (cytosol)
   Genes: WP_066832371.1

56. Glycerol-3-phosphate acyltransferase (C18:1) (G3PAT181), EC 2.3.1.15
   Glycerol 3-phosphate + Cis-octadec-11-enoyl-[acyl-carrier protein] (n-C18:1) -> 1-octadec-11-enoyl-sn-glycerol 3-phosphate + Acyl carrier protein  (cytosol)
   Genes: WP_066832371.1

57. Glycerol-3-phosphate dehydrogenase (NAD) (G3PD1), EC 1.1.1.94
   Glycerol 3-phosphate + Nicotinamide adenine dinucleotide <-> Dihydroxyacetone phosphate + H+ + Nicotinamide adenine dinucleotide - reduced  (cytosol)
   Genes: WP_066832065.1 or WP_066833487.1

58. Lysophospholipase L2 (2-acylglycerophosphotidate, n-C14:0) (LPLIPAL2A140), EC 3.1.1.5
   2-tetradecanoyl-sn-glycerol 3-phosphate + H2O -> Glycerol 3-phosphate + 2 H+ + Tetradecanoate (n-C14:0)  (cytosol)

59. 2-acyl-glycerophospho-ethanolamine acyltransferase (n-C14:0) (2AGPEAT140)
   2-Acyl-sn-glycero-3-phosphoethanolamine (n-C14:0) + ATP + Tetradecanoate (n-C14:0) -> AMP + Phosphatidylethanolamine (ditetradecanoyl, n-C14:0) + Diphosphate  (cytosol)

60. Lysophospholipase L2 (2-acylglycerophosphotidate, n-C16:0) (LPLIPAL2A160), EC 3.1.1.5
   2-hexadecanoyl-sn-glycerol 3-phosphate + H2O -> Glycerol 3-phosphate + 2 H+ + Hexadecanoate (n-C16:0)  (cytosol)

61. Lysophospholipase L2 (2-acylglycerophosphotidate, n-C18:1) (LPLIPAL2A181)
   2-octadec-11-enoyl-sn-glycerol 3-phosphate + H2O -> Glycerol 3-phosphate + 2 H+ + Octadecenoate (n-C18:1)  (cytosol)

62. Lysophospholipase L2 (2-acylglycerophosphoethanolamine, n-C16:0) (LPLIPAL2E160), EC 3.1.1.5
   2-Acyl-sn-glycero-3-phosphoethanolamine (n-C16:0) + H2O -> Sn-Glycero-3-phosphoethanolamine + H+ + Hexadecanoate (n-C16:0)  (cytosol)
   Genes: WP_066832962.1

63. Glycerophosphodiester phosphodiesterase (Glycerophosphoethanolamine) (GPDDA2), EC 3.1.4.46
   Sn-Glycero-3-phosphoethanolamine + H2O -> Ethanolamine + Glycerol 3-phosphate + H+  (cytosol)

64. Lysophospholipase L2 (2-acylglycerophosphoethanolamine, n-C16:1) (LPLIPAL2E161)
   2-Acyl-sn-glycero-3-phosphoethanolamine (n-C16:1) + H2O -> Sn-Glycero-3-phosphoethanolamine + H+ + Hexadecenoate (n-C16:1)  (cytosol)

65. Lysophospholipase L2 (2-acylglycerophosphoethanolamine, n-C18:0) (LPLIPAL2E180), EC 3.1.1.5
   2-Acyl-sn-glycero-3-phosphoethanolamine (n-C18:0) + H2O -> Sn-Glycero-3-phosphoethanolamine + H+ + Octadecanoate (n-C18:0)  (cytosol)
   Genes: WP_066832962.1

66. Lysophospholipase L2 (2-acylglycerophosphoglycerol, n-C14:1) (LPLIPAL2G141)
   2-Acyl-sn-glycero-3-phosphoglycerol (n-C14:1) + H2O -> Glycerophosphoglycerol + H+ + Tetradecenoate (n-C14:1)  (cytosol)

67. Glycerophosphodiester phosphodiesterase (Glycerophosphoglycerol) (GPDDA4), EC 3.1.4.46
   Glycerophosphoglycerol + H2O -> Glycerol + Glycerol 3-phosphate + H+  (cytosol)

68. Phosphatidylglycerol phosphate phosphatase (periplasm, n-C14:0) (PGPP120pp), EC 3.1.3.27
   H2O + Phosphatidylglycerophosphate (didodecanoyl, n-C12:0) -> Phosphatidylglycerol (didodecanoyl, n-C12:0) + Phosphate  (periplasm)

69. Cardiolipin synthase (periplasmic, n-C12:0) (CLPNS120pp)
   2 Phosphatidylglycerol (didodecanoyl, n-C12:0) <-> Cardiolipin (tetradodecanoyl, n-C12:0) + Glycerol  (periplasm)

70. Cardiolipin hydrolase (periplasm, n-C12:0) (CLPNH120pp)
   Cardiolipin (tetradodecanoyl, n-C12:0) + H2O -> H+ + 1,2-didodecanoyl-sn-glycerol 3-phosphate + Phosphatidylglycerol (didodecanoyl, n-C12:0)  (periplasm)

71. Phosphatidate phosphatase (periplasmic, n-C12:0) (PAPA120pp)
   H2O + 1,2-didodecanoyl-sn-glycerol 3-phosphate -> 1,2-Diacyl-sn-glycerol (didodecanoyl, n-C12:0) + Phosphate  (periplasm)

72. Phospholipase A1 (phosphatidate, n-C12:0) (periplasm) (PLIPA1A120pp), EC 3.1.1.32
   H2O + 1,2-didodecanoyl-sn-glycerol 3-phosphate -> 2-dodecanoyl-sn-glycerol 3-phosphate + Dodecanoate (n-C12:0)  (periplasm)

73. Cardiolipin synthase (periplasmic, n-C14:0) (CLPNS140pp)
   2 Phosphatidylglycerol (ditetradecanoyl, n-C14:0) <-> Cardiolipin (tetratetradecanoyl, n-C14:0) + Glycerol  (periplasm)

74. Cardiolipin hydrolase (periplasm, n-C14:0) (CLPNH140pp)
   Cardiolipin (tetratetradecanoyl, n-C14:0) + H2O -> H+ + 1,2-ditetradecanoyl-sn-glycerol 3-phosphate + Phosphatidylglycerol (ditetradecanoyl, n-C14:0)  (periplasm)

75. Phosphatidate phosphatase (periplasmic, n-C14:0) (PAPA140pp)
   H2O + 1,2-ditetradecanoyl-sn-glycerol 3-phosphate -> 1,2-Diacyl-sn-glycerol (ditetradecanoyl, n-C14:0) + Phosphate  (periplasm)

76. Phospholipase A1 (phosphatidate, n-C14:0) (periplasm) (PLIPA1A140pp), EC 3.1.1.32
   H2O + 1,2-ditetradecanoyl-sn-glycerol 3-phosphate -> 2-tetradecanoyl-sn-glycerol 3-phosphate + Tetradecanoate (n-C14:0)  (periplasm)

77. Phospholipase A2 (phosphatidylglycerol, n-C14:0) (periplasm) (PLIPA2G140pp)
   H2O + Phosphatidylglycerol (ditetradecanoyl, n-C14:0) -> 1-Acyl-sn-glycero-3-phosphoglycerol (n-C14:0) + H+ + Tetradecanoate (n-C14:0)  (periplasm)

78. Lysophospholipase L1 (2-acylglycerophosphoglycerol, n-C14:0) (periplasm) (LPLIPAL1G140pp)
   1-Acyl-sn-glycero-3-phosphoglycerol (n-C14:0) + H2O -> Glycerophosphoglycerol + H+ + Tetradecanoate (n-C14:0)  (periplasm)

79. Cardiolipin synthase (periplasmic, n-C18:1) (CLPNS181pp)
   2 Phosphatidylglycerol (dioctadec-11-enoyl, n-C18:1) <-> Cardiolipin (tetraoctadec-11-enoyl, n-C18:1) + Glycerol  (periplasm)

80. Cardiolipin hydrolase (periplasm, n-C18:1) (CLPNH181pp)
   Cardiolipin (tetraoctadec-11-enoyl, n-C18:1) + H2O -> H+ + 1,2-dioctadec-11-enoyl-sn-glycerol 3-phosphate + Phosphatidylglycerol (dioctadec-11-enoyl, n-C18:1)  (periplasm)

81. Phosphatidate phosphatase (periplasmic, n-C18:1) (PAPA181pp)
   H2O + 1,2-dioctadec-11-enoyl-sn-glycerol 3-phosphate -> 1,2-Diacyl-sn-glycerol (dioctadec-11-enoyl, n-C18:1) + Phosphate  (periplasm)

82. Phospholipase A1 (phosphatidate, n-C18:1) (periplasm) (PLIPA1A181pp)
   H2O + 1,2-dioctadec-11-enoyl-sn-glycerol 3-phosphate -> 2-octadec-11-enoyl-sn-glycerol 3-phosphate + Octadecenoate (n-C18:1)  (periplasm)

83. Phosphatidylglycerol phosphate phosphatase (periplasm, n-C14:0) (PGPP140pp)
   H2O + Phosphatidylglycerophosphate (ditetradecanoyl, n-C14:0) -> Phosphatidylglycerol (ditetradecanoyl, n-C14:0) + Phosphate  (periplasm)

84. Phosphatidylglycerol phosphate phosphatase (periplasm, n-C18:1) (PGPP181pp), EC 3.1.3.27
   H2O + Phosphatidylglycerophosphate (dioctadec-11-enoyl, n-C18:1) -> Phosphatidylglycerol (dioctadec-11-enoyl, n-C18:1) + Phosphate  (periplasm)

85. Phospholipase A1 (phosphatidate, n-C16:0) (periplasm) (PLIPA1A160pp), EC 3.1.1.32
   H2O + 1,2-dihexadecanoyl-sn-glycerol 3-phosphate -> 2-hexadecanoyl-sn-glycerol 3-phosphate + Hexadecanoate (n-C16:0)  (periplasm)

86. Phospholipase A1 (phosphatidylethanolamine, n-C12:0) (periplasm) (PLIPA1E120pp)
   H2O + Phosphatidylethanolamine (didodecanoyl, n-C12:0) -> 2-Acyl-sn-glycero-3-phosphoethanolamine (n-C12:0) + Dodecanoate (n-C12:0) + H+  (periplasm)

87. Phospholipase A1 (phosphatidylethanolamine, n-C14:0) (periplasm) (PLIPA1E140pp)
   H2O + Phosphatidylethanolamine (ditetradecanoyl, n-C14:0) -> 2-Acyl-sn-glycero-3-phosphoethanolamine (n-C14:0) + H+ + Tetradecanoate (n-C14:0)  (periplasm)

88. Phospholipase A1 (phosphatidylethanolamine, n-C16:0) (periplasm) (PLIPA1E160pp), EC 3.1.1.32
   H2O + Phosphatidylethanolamine (dihexadecanoyl, n-C16:0) -> 2-Acyl-sn-glycero-3-phosphoethanolamine (n-C16:0) + H+ + Hexadecanoate (n-C16:0)  (periplasm)

89. Phospholipase A1 (phosphatidylethanolamine, n-C16:1) (periplasm) (PLIPA1E161pp)
   H2O + Phosphatidylethanolamine (dihexadec-9enoyl, n-C16:1) -> 2-Acyl-sn-glycero-3-phosphoethanolamine (n-C16:1) + H+ + Hexadecenoate (n-C16:1)  (periplasm)

90. Phospholipase A1 (phosphatidylethanolamine, n-C18:0) (periplasm) (PLIPA1E180pp), EC 3.1.1.32
   H2O + Phosphatidylethanolamine (dioctadecanoyl, n-C18:0) -> 2-Acyl-sn-glycero-3-phosphoethanolamine (n-C18:0) + H+ + Octadecanoate (n-C18:0)  (periplasm)

91. Phospholipase A1 (phosphatidylglycerol, n-C14:1) (periplasm) (PLIPA1G141pp)
   H2O + Phosphatidylglycerol (ditetradec-7-enoyl, n-C14:1) -> 2-Acyl-sn-glycero-3-phosphoglycerol (n-C14:1) + H+ + Tetradecenoate (n-C14:1)  (periplasm)

92. Phospholipase A2 (phosphatidate, n-C16:1) (periplasm) (PLIPA2A161pp)
   H2O + 1,2-dihexadec-9-enoyl-sn-glycerol 3-phosphate -> 1-hexadec-9-enoyl-sn-glycerol 3-phosphate + H+ + Hexadecenoate (n-C16:1)  (periplasm)

93. Lysophospholipase L1 (2-acylglycerophosphotidate, n-C16:1) (periplasm) (LPLIPAL1A161pp)
   1-hexadec-9-enoyl-sn-glycerol 3-phosphate + H2O -> Glycerol 3-phosphate + H+ + Hexadecenoate (n-C16:1)  (periplasm)

94. Phospholipase A2 (phosphatidylglycerol, n-C18:0) (periplasm) (PLIPA2G180pp)
   H2O + Phosphatidylglycerol (dioctadecanoyl, n-C18:0) -> 1-Acyl-sn-glycero-3-phosphoglycerol (n-C18:0) + H+ + Octadecanoate (n-C18:0)  (periplasm)

95. Lysophospholipase L1 (2-acylglycerophosphoglycerol, n-C18:0) (periplasm) (LPLIPAL1G180pp)
   1-Acyl-sn-glycero-3-phosphoglycerol (n-C18:0) + H2O -> Glycerophosphoglycerol + H+ + Octadecanoate (n-C18:0)  (periplasm)

96. Sulfite reductase (SO3R)
   5 H+ + 3 Nicotinamide adenine dinucleotide - reduced + Sulfite -> 3 H2O + Hydrogen sulfide + 3 Nicotinamide adenine dinucleotide  (cytosol)